Amino Acid Metabolism in an organism or community that the file does not name
Subsystem of GCF_902374605.1 (pascalaldo/bigg_models_data), a genome-scale metabolic model of an organism or community that the file does not name. It holds 27 reactions and 6 genes.
The model file names no subsystems; reactions are grouped by the subsystem or pathway that their identifiers have in BiGG, VMH, KEGG or MetaCyc, so a group may be only a fragment of its pathway.

- Gly asn L + H2O <-> L-Asparagine + Glycine in the cytosol. Aminopeptidase, encoded by CLOINNGCF_902374605_10690.
- Gly asp L + H2O <-> L-Aspartate + Glycine in the cytosol. Aminopeptidase, encoded by CLOINNGCF_902374605_10690.
- Ala L asp L + H2O <-> L-Alanine + L-Aspartate in the cytosol. Aminopeptidase, encoded by CLOINNGCF_902374605_10690.
- L-Alanine + H2O + NAD+ -> H+ + NADH + Ammonium + Pyruvate in the cytosol. L-alanine dehydrogenase (EC 1.4.1.1), encoded by CLOINNGCF_902374605_22420.
- Ala-Gln + H2O <-> L-Alanine + L-Glutamine in the cytosol. Aminopeptidase, encoded by CLOINNGCF_902374605_10690.
- H2O + H+ + Met L ala L C8H16N2O3S <-> L-Alanine + L-Methionine in the cytosol. Aminopeptidase, encoded by CLOINNGCF_902374605_10690.
- Ala-L-Thr-L + H2O <-> L-Alanine + L-Threonine in the cytosol. Aminopeptidase, encoded by CLOINNGCF_902374605_10690.
- L-alanylglycine + H2O <-> L-Alanine + Glycine in the cytosol. Aminopeptidase, encoded by CLOINNGCF_902374605_10690.
- Ala L glu L + H2O <-> L-Alanine + L-Glutamate in the cytosol. Aminopeptidase, encoded by CLOINNGCF_902374605_10690.
- Ala-Leu + H2O <-> L-Alanine + L-Leucine in the cytosol. Aminopeptidase, encoded by CLOINNGCF_902374605_10690.
- Ala-His + H2O <-> L-Alanine + L-Histidine in the cytosol. Aminopeptidase, encoded by CLOINNGCF_902374605_10690.
- Gly-Leu + H2O <-> Glycine + L-Leucine + H+ in the cytosol. Gly-Leu aminopeptidase, encoded by CLOINNGCF_902374605_10690.
- Gly-Gln + H2O <-> L-Glutamine + Glycine in the cytosol. Aminopeptidase, encoded by CLOINNGCF_902374605_10690.
- 2 ATP + L-Glutamine + H2O + Bicarbonate -> 2 ADP + Carbamoyl phosphate + L-Glutamate + 2 H+ + Phosphate in the cytosol. Carbamoyl-phosphate synthase (glutamine-hydrolysing), encoded by CLOINNGCF_902374605_09825 and CLOINNGCF_902374605_09830.
- Gly glu L + H2O <-> L-Glutamate + Glycine in the cytosol. Aminopeptidase, encoded by CLOINNGCF_902374605_10690.
- N2-Acetyl-L-ornithine + L-Glutamate <-> N-Acetyl-L-glutamate + Ornithine in the cytosol. Ornithine transacetylase (EC 2.3.1.35), encoded by CLOINNGCF_902374605_07115.
- Gly-Met + H2O <-> Glycine + L-Methionine in the cytosol. Aminopeptidase, encoded by CLOINNGCF_902374605_10690.
- Gly-Cys + H2O <-> L-Cysteine + Glycine + H+ in the cytosol. Gly-Cys aminopeptidase, encoded by CLOINNGCF_902374605_10690.
- Gly-Phe + H2O <-> Glycine + L-Phenylalanine + H+ in the cytosol. Gly-Phe aminopeptidase, encoded by CLOINNGCF_902374605_10690.
- Gly-Tyr + H2O <-> Glycine + L-Tyrosine + H+ in the cytosol. Gly-Try aminopeptidase, encoded by CLOINNGCF_902374605_10690.
- H2O + L-Threonine O-3-phosphate <-> Phosphate + L-Threonine in the cytosol. Phospho-threonine phosphatase, encoded by CLOINNGCF_902374605_18925.
- L-Arogenate + Oxaloacetate <-> L-Aspartate + Prephenate + H+ in the cytosol. L-Aspartate 2-oxoglutarate aminotransferase, no gene assigned.
- Gly pro L C7H12N2O3 + H2O -> Glycine + H+ + L-Proline in the cytosol. Aminopeptidase, encoded by CLOINNGCF_902374605_10690.
- H2O + Proline-histidine-glutamine tripeptide -> L-Glutamate + L-Histidine + L-Proline in the cytosol. Aminopeptidase, encoded by CLOINNGCF_902374605_10690.
- H2O + Lysine-glutamine-glycine tripeptide -> L-Glutamate + Glycine + L-Lysine in the cytosol. Aminopeptidase, encoded by CLOINNGCF_902374605_10690.
- Glycine-glycine-glutamine tripeptide + H2O -> L-Glutamine + 2 Glycine in the cytosol. Aminopeptidase, encoded by CLOINNGCF_902374605_10690.
- H2O + Serine-glutamine-glycine tripeptide -> L-Glutamate + Glycine + L-Serine in the cytosol. Aminopeptidase, encoded by CLOINNGCF_902374605_10690.